Metabolic pathways - Bacillus vallismortis (part 5 of 7)
KEGG pathway bvm01100
Organism: Bacillus vallismortis (Prokaryotes > Bacteria > Bacilli > Bacillus)
The steps and any description are KEGG's general ones. This genome's genes are matched to them by orthology.

[Further reactions]
* L-Serine <=> Pyruvate. L-Serine <=> Pyruvate + Ammonia (R00220, EC 4.3.1.17, 4.3.1.19). Catalysed by L-serine dehydratase: B9C48_08010, B9C48_08015; threonine dehydratase: B9C48_10135.
* 3-Aminopropanal <=> beta-Alanine. 3-Aminopropanal + NAD+ + H2O <=> beta-Alanine + NADH + H+ (R00904, EC 1.2.1.3). Catalysed by aldehyde dehydrogenase (NAD+): B9C48_09715, B9C48_13610, B9C48_18845.
* 8-Amino-7-(carboxyamino)nonanoate <=> Dethiobiotin. 8-Amino-7-(carboxyamino)nonanoate + ATP <=> Dethiobiotin + ADP + Orthophosphate (R12934, EC 6.3.3.3). Catalysed by dethiobiotin synthetase: B9C48_09320.
* UDP-N-acetyl-alpha-D-glucosamine <=> UDP-N-acetyl-2-amino-2-deoxy-D-glucuronate. UDP-N-acetyl-alpha-D-glucosamine + 2 NAD+ + H2O <=> UDP-N-acetyl-2-amino-2-deoxy-D-glucuronate + 2 NADH + 2 H+ (R00421, EC 1.1.1.136). Catalysed by UDP-N-acetyl-D-glucosamine dehydrogenase: B9C48_15980.
* Decaprenol phosphate + UDP-N-acetyl-D-glucosamine <=> GlcNAc-pyrophosphoryldecaprenol. UDP-N-acetyl-D-glucosamine + Decaprenol phosphate <=> UMP + GlcNAc-pyrophosphoryldecaprenol (R12075, EC 2.7.8.35). Catalysed by UDP-GlcNAc:undecaprenyl-phosphate/decaprenyl-phosphate GlcNAc-1-phosphate transferase: B9C48_16770.
* GDP-4-dehydro-6-deoxy-D-mannose <=> GDP-4-amino-4,6-dideoxy-alpha-D-mannose. GDP-4-amino-4,6-dideoxy-alpha-D-mannose + 2-Oxoglutarate <=> GDP-4-dehydro-6-deoxy-D-mannose + L-Glutamate (R10460, EC 2.6.1.102). Catalysed by perosamine synthetase: B9C48_15965.
* S-Adenosyl-L-methionine <=> S-Adenosyl-L-homocysteine. S-Adenosyl-L-methionine + DNA cytosine <=> S-Adenosyl-L-homocysteine + 5-Methylcytosine in DNA (R04858, EC 2.1.1.37). Catalysed by DNA (cytosine-5)-methyltransferase 1: B9C48_18585.
* 1D-myo-Inositol 3-phosphate <=> myo-Inositol. 1D-myo-Inositol 3-phosphate + H2O <=> myo-Inositol + Orthophosphate (R01187, EC 3.1.3.25). Catalysed by myo-inositol-1(or 4)-monophosphatase: B9C48_01015, B9C48_07440.
* N4-Acetylaminobutanal <=> 4-Acetamidobutanoate. N4-Acetylaminobutanal + NAD+ + H2O <=> 4-Acetamidobutanoate + NADH + H+ (R05050, EC 1.2.1.3). Catalysed by aldehyde dehydrogenase (NAD+): B9C48_09715, B9C48_13610, B9C48_18845.
* 1-Acyl-sn-glycerol 3-phosphate <=> Phosphatidate. Phosphatidate + CoA <=> 1-Acyl-sn-glycerol 3-phosphate + Acyl-CoA (R02241, EC 2.3.1.51). Catalysed by 1-acyl-sn-glycerol-3-phosphate acyltransferase: B9C48_04875, B9C48_10150.
* [Lipoyl-carrier protein E2]-N6-octanoyl-L-lysine <=> Enzyme N6-(dihydrolipoyl)lysine. [Lipoyl-carrier protein E2]-N6-octanoyl-L-lysine + [Fe-S] cluster scaffold protein carrying a [4Fe-4S]2+ cluster + 2 S-Adenosyl-L-methionine + 2 Reduced [2Fe-2S] ferredoxin + 8 H+ <=> Enzyme N6-(dihydrolipoyl)lysine + [Fe-S] cluster scaffold protein + 2 Hydrogen sulfide + 4 Fe2+ + 2 L-Methionine + 2 5'-Deoxyadenosine + 2 Oxidized [2Fe-2S] ferredoxin (R12423, EC 2.8.1.8). Catalysed by lipoyl synthase: B9C48_15035.
* 2,5-Dioxopentanoate <=> 2-Oxoglutarate. 2,5-Dioxopentanoate + NADP+ + H2O <=> 2-Oxoglutarate + NADPH + H+ (R00264, EC 1.2.1.3). Catalysed by aldehyde dehydrogenase (NAD+): B9C48_09715, B9C48_13610, B9C48_18845.
* dTDP-4-amino-4,6-dideoxy-D-galactose <=> dTDP-4-acetamido-4,6-dideoxy-alpha-D-galactose. Acetyl-CoA + dTDP-4-amino-4,6-dideoxy-D-galactose <=> CoA + dTDP-4-acetamido-4,6-dideoxy-alpha-D-galactose (R10142, EC 2.3.1.210). Catalysed by dTDP-4-amino-4,6-dideoxy-D-galactose acyltransferase: B9C48_17970.
* L-Ornithine <=> D-Ornithine (R00672, EC 5.1.1.10). Catalysed by amino-acid racemase: B9C48_02745, B9C48_12230.
* L-Arogenate <=> L-Phenylalanine. L-Arogenate <=> L-Phenylalanine + H2O + CO2 (R00691, EC 4.2.1.51). Catalysed by prephenate dehydratase: B9C48_12760.
* L-Glutamate 5-semialdehyde <=> L-Glutamate. L-Glutamate 5-semialdehyde + NADP+ + H2O <=> L-Glutamate + NADPH + H+ (R13148, EC 1.2.1.88). Catalysed by 1-pyrroline-5-carboxylate dehydrogenase: B9C48_01750, B9C48_17900.
* Nitrate <=> Nitrite. Nitrate + Hydroquinone <=> Nitrite + Quinone + H2O (R09497, EC 1.7.5.1). Catalysed by nitrate reductase / nitrite oxidoreductase, alpha subunit: B9C48_17650; nitrate reductase / nitrite oxidoreductase, beta subunit: B9C48_17645; nitrate reductase gamma subunit: B9C48_17635.
* D-Glucose 1-phosphate <=> D-Glucose 6-phosphate (R08639, EC 5.4.2.2). Catalysed by phosphoglucomutase: B9C48_04770.
* UDP-N-acetyl-alpha-D-glucosamine <=> UDP-N-acetyl-D-mannosamine (R00420, EC 5.1.3.14). Catalysed by UDP-N-acetylglucosamine 2-epimerase (non-hydrolysing): B9C48_16835.
* Hexadecanoic acid <=> Palmitoyl-CoA. ATP + Hexadecanoic acid + CoA <=> AMP + Palmitoyl-CoA + Diphosphate (R01280, EC 6.2.1.3). Catalysed by long-chain-fatty-acid---CoA ligase: B9C48_05245, B9C48_13100.
* D-Ribose 5-phosphate <=> 5-Phospho-alpha-D-ribose 1-diphosphate. ATP + D-Ribose 5-phosphate <=> AMP + 5-Phospho-alpha-D-ribose 1-diphosphate (R01049, EC 2.7.6.1). Catalysed by ribose-phosphate pyrophosphokinase: B9C48_00320.
* D-Ribose 5-phosphate + D-Glyceraldehyde 3-phosphate + L-Glutamine <=> Pyridoxal phosphate. D-Ribose 5-phosphate + D-Glyceraldehyde 3-phosphate + L-Glutamine <=> Pyridoxal phosphate + L-Glutamate + 3 H2O + Orthophosphate (R10089, EC 4.3.3.6). Catalysed by pyridoxal 5'-phosphate synthase pdxS subunit: B9C48_00080; pyridoxal 5'-phosphate synthase pdxT subunit: B9C48_00085.
* 2-Oxoadipate <=> Glutaryl-CoA. 2-Oxoadipate + CoA + NAD+ <=> Glutaryl-CoA + CO2 + NADH + H+ (R01933, EC 1.2.1.-). Catalysed by dihydrolipoyl dehydrogenase: B9C48_04120, B9C48_07395, B9C48_11365; 2-oxoglutarate dehydrogenase E2 component (dihydrolipoamide succinyltransferase): B9C48_09745.
* Cadaverine <=> N-Hydroxycadaverine. Cadaverine + FADH2 + Oxygen <=> N-Hydroxycadaverine + FAD + H2O (R13598, EC 1.14.13.-). Catalysed by putrescine/cadaverine/1,3-diaminopropane N-hydroxylase: B9C48_05020.
* Malonyl-[acyl-carrier protein] + Hexadecanoyl-[acp] <=> 3-Oxostearoyl-[acp]. Hexadecanoyl-[acp] + Malonyl-[acyl-carrier protein] <=> 3-Oxostearoyl-[acp] + Acyl-carrier protein + CO2 (R07762, EC 2.3.1.179). Catalysed by 3-oxoacyl-[acyl-carrier-protein] synthase II: B9C48_02970, B9C48_05700.
* 3-Oxostearoyl-[acp] <=> (3R)-3-Hydroxyoctadecanoyl-[acyl-carrier protein]. 3-Oxostearoyl-[acp] + NADPH + H+ <=> (3R)-3-Hydroxyoctadecanoyl-[acyl-carrier protein] + NADP+ (R07763, EC 1.1.1.100). Catalysed by 3-oxoacyl-[acyl-carrier protein] reductase: B9C48_08040, fabG, B9C48_11205, B9C48_15335, B9C48_15760.
* (3R)-3-Hydroxyoctadecanoyl-[acyl-carrier protein] <=> (2E)-Octadecenoyl-[acp]. (3R)-3-Hydroxyoctadecanoyl-[acyl-carrier protein] <=> (2E)-Octadecenoyl-[acp] + H2O (R07764, EC 2.3.1.-, 4.2.1.-). Catalysed by 3-hydroxyacyl-[acyl-carrier-protein] dehydratase: B9C48_02145, B9C48_17210.
* (2E)-Octadecenoyl-[acp] <=> Octadecanoyl-[acyl-carrier protein]. (2E)-Octadecenoyl-[acp] + NADH + H+ <=> Octadecanoyl-[acyl-carrier protein] + NAD+ (R07765, EC 1.3.1.9). Catalysed by enoyl-[acyl-carrier protein] reductase I: B9C48_05895.
* Octanoic acid <=> [Lipoyl-carrier protein E2]-N6-octanoyl-L-lysine. ATP + Octanoic acid + Lipoyl-carrier protein E2 <=> [Lipoyl-carrier protein E2]-N6-octanoyl-L-lysine + AMP + Diphosphate (R12429, EC 6.3.1.20). Catalysed by lipoate---protein ligase: B9C48_05235.
* Retinol <=> Retinal. Retinol + NAD+ <=> Retinal + NADH + H+ (R02124, EC 1.1.1.1). Catalysed by S-(hydroxymethyl)glutathione dehydrogenase / alcohol dehydrogenase: B9C48_01805, B9C48_02910; alcohol dehydrogenase, propanol-preferring: B9C48_08930.
* CoA <=> Acyl-carrier protein. CoA + Apo-[acyl-carrier protein] <=> Adenosine 3',5'-bisphosphate + Acyl-carrier protein (R01625, EC 2.7.8.7, 2.7.8.-). Catalysed by holo-[acyl-carrier protein] synthase: B9C48_02505; 4'-phosphopantetheinyl transferase: B9C48_01885.
* Butanoyl-CoA <=> Acetoacetyl-CoA. Butanoyl-CoA + Acetoacetate <=> Butanoic acid + Acetoacetyl-CoA (R01365, EC 2.8.3.9). Catalysed by acetate CoA/acetoacetate CoA-transferase alpha subunit: B9C48_09960; acetate CoA/acetoacetate CoA-transferase beta subunit: B9C48_09955.
* Acetoacetyl-CoA <=> Acetoacetate. Succinyl-CoA + Acetoacetate <=> Succinate + Acetoacetyl-CoA (R00410, EC 2.8.3.5). Catalysed by 3-oxoacid CoA-transferase subunit A: B9C48_09300; 3-oxoacid CoA-transferase subunit B: B9C48_09295.
* Acetoacetyl-CoA <=> Acetoacetate. Acetoacetyl-CoA + Acetate <=> Acetoacetate + Acetyl-CoA (R01359, EC 2.8.3.8). Catalysed by acetate CoA/acetoacetate CoA-transferase alpha subunit: B9C48_09960; acetate CoA/acetoacetate CoA-transferase beta subunit: B9C48_09955.
* Acetoacetyl-CoA <=> (S)-3-Hydroxybutanoyl-CoA. (S)-3-Hydroxybutanoyl-CoA + NADP+ <=> Acetoacetyl-CoA + NADPH + H+ (R01976, EC 1.1.1.157). Catalysed by 3-hydroxybutyryl-CoA dehydrogenase: B9C48_11415.
* 3-Oxopropanoate <=> beta-Alanine. beta-Alanine + 2-Oxoglutarate <=> 3-Oxopropanoate + L-Glutamate (R00908, EC 2.6.1.19). Catalysed by 4-aminobutyrate aminotransferase / (S)-3-amino-2-methylpropionate transaminase / 5-aminovalerate transaminase: B9C48_02090.
* Propanoyl-CoA <=> Propanoyl phosphate. Propanoyl-CoA + Orthophosphate <=> Propanoyl phosphate + CoA (R00921, EC 2.3.1.8). Catalysed by phosphate acetyltransferase: B9C48_17835.
* Propanoyl-CoA <=> 2-Methylacetoacetyl-CoA. Propanoyl-CoA + Acetyl-CoA <=> CoA + 2-Methylacetoacetyl-CoA (R00927, EC 2.3.1.16). Catalysed by acetyl-CoA acyltransferase: B9C48_15290.
* Propanoyl-CoA <=> Enzyme N6-(S-propyldihydrolipoyl)lysine. Propanoyl-CoA + Enzyme N6-(dihydrolipoyl)lysine <=> CoA + Enzyme N6-(S-propyldihydrolipoyl)lysine (R10998, EC 2.3.1.168). Catalysed by 2-oxoisovalerate dehydrogenase E2 component (dihydrolipoyl transacylase): B9C48_11350.
* Fumarate <=> L-Aspartate. L-Aspartate <=> Fumarate + Ammonia (R00490, EC 4.3.1.1). Catalysed by aspartate ammonia-lyase: B9C48_11030.
* L-Glutamate <=> L-Glutamine. L-Glutamine + H2O <=> L-Glutamate + Ammonia (R00256, EC 3.5.1.2, 6.3.5.5). Catalysed by glutaminase: B9C48_01410, B9C48_07505; carbamoyl-phosphate synthase large subunit: B9C48_05645, B9C48_07840; carbamoyl-phosphate synthase small subunit: B9C48_05640, B9C48_07835; phosphoribosylformylglycinamidine synthase subunit PurQ / glutaminase: B9C48_03415.
* 2-Oxoglutaramate <=> 2-Oxoglutarate. 2-Oxoglutaramate + H2O <=> 2-Oxoglutarate + Ammonia (R00269, EC 3.5.1.3). Catalysed by omega-amidase: B9C48_06830.
* L-Glutamate <=> D-Glutamate (R00260, EC 5.1.1.3). Catalysed by glutamate racemase: B9C48_13015.
* 2-Oxoglutarate <=> L-Glutamate. 2 L-Glutamate + NADP+ <=> L-Glutamine + 2-Oxoglutarate + NADPH + H+ (R00114, EC 1.4.1.13). Catalysed by glutamate synthase (NADPH) large chain: B9C48_09505; glutamate synthase (NADPH) small chain: B9C48_09500.
* L-Glutamate <=> (S)-1-Pyrroline-5-carboxylate. (S)-1-Pyrroline-5-carboxylate + NAD+ + 2 H2O <=> L-Glutamate + NADH + H+ (R00707, EC 1.2.1.88). Catalysed by 1-pyrroline-5-carboxylate dehydrogenase: B9C48_01750, B9C48_17900.
* 2-Oxoglutarate <=> L-Glutamate. L-Glutamate + NAD+ + H2O <=> 2-Oxoglutarate + Ammonia + NADH + H+ (R00243, EC 1.4.1.2). Catalysed by glutamate dehydrogenase: B9C48_10730, B9C48_17905.
* Glyoxylate <=> Glycolate. Glycolate + NADP+ <=> Glyoxylate + NADPH + H+ (R00465, EC 1.1.1.79). Catalysed by glyoxylate/hydroxypyruvate/2-ketogluconate reductase: B9C48_16380.
* (4R)-4-Hydroxy-2-oxoglutarate <=> L-erythro-4-Hydroxyglutamate. L-erythro-4-Hydroxyglutamate + 2-Oxoglutarate <=> (4R)-4-Hydroxy-2-oxoglutarate + L-Glutamate (R05052, EC 2.6.1.1). Catalysed by aspartate aminotransferase: B9C48_10435; aspartate aminotransferase: B9C48_04890.
* L-erythro-4-Hydroxyglutamate <=> L-1-Pyrroline-3-hydroxy-5-carboxylate. L-1-Pyrroline-3-hydroxy-5-carboxylate + NAD+ + 2 H2O <=> L-erythro-4-Hydroxyglutamate + NADH + H+ (R04444, EC 1.2.1.88). Catalysed by 1-pyrroline-5-carboxylate dehydrogenase: B9C48_01750, B9C48_17900.
* L-erythro-4-Hydroxyglutamate <=> L-1-Pyrroline-3-hydroxy-5-carboxylate. L-1-Pyrroline-3-hydroxy-5-carboxylate + NADP+ + 2 H2O <=> L-erythro-4-Hydroxyglutamate + NADPH + H+ (R04445, EC 1.2.1.88). Catalysed by 1-pyrroline-5-carboxylate dehydrogenase: B9C48_01750, B9C48_17900.
* L-erythro-4-Hydroxyglutamate <=> L-4-Hydroxyglutamate semialdehyde. L-erythro-4-Hydroxyglutamate + NADH + H+ <=> L-4-Hydroxyglutamate semialdehyde + NAD+ + H2O (R05051, EC 1.2.1.88). Catalysed by 1-pyrroline-5-carboxylate dehydrogenase: B9C48_01750, B9C48_17900.
* (4R)-4-Hydroxy-2-oxoglutarate <=> L-erythro-4-Hydroxyglutamate. D-Aspartate + (4R)-4-Hydroxy-2-oxoglutarate <=> Oxaloacetate + L-erythro-4-Hydroxyglutamate (R05053, EC 2.6.1.21). Catalysed by D-alanine transaminase: B9C48_04935.
* Glyoxylate <=> Glycolate. Glycolate + Acceptor <=> Glyoxylate + Reduced acceptor (R00476, EC 1.1.99.14). Catalysed by glycolate dehydrogenase FAD-linked subunit: B9C48_13165; glycolate dehydrogenase iron-sulfur subunit: B9C48_13170.
* Pyridoxine <=> Pyridoxine phosphate. ATP + Pyridoxine <=> ADP + Pyridoxine phosphate (R01909, EC 2.7.1.35). Catalysed by pyridoxine kinase: B9C48_18035.
* Glycine <=> L-2-Amino-3-oxobutanoic acid. Acetyl-CoA + Glycine <=> CoA + L-2-Amino-3-oxobutanoic acid (R00371, EC 2.3.1.29). Catalysed by glycine C-acetyltransferase: B9C48_08590.
* L-Threonine <=> L-2-Amino-3-oxobutanoic acid. L-Threonine + NAD+ <=> L-2-Amino-3-oxobutanoic acid + NADH + H+ (R01465, EC 1.1.1.103). Catalysed by threonine 3-dehydrogenase: B9C48_08585.
* Acetate <=> Acetyl adenylate. ATP + Acetate <=> Diphosphate + Acetyl adenylate (R00316, EC 6.2.1.1). Catalysed by acetyl-CoA synthetase: B9C48_13550, B9C48_13720.
* Acetyl adenylate <=> Acetyl-CoA. Acetyl adenylate + CoA <=> AMP + Acetyl-CoA (R00236, EC 6.2.1.1). Catalysed by acetyl-CoA synthetase: B9C48_13550, B9C48_13720.
* Acetaldehyde <=> Acetate. Acetaldehyde + NAD+ + H2O <=> Acetate + NADH + H+ (R00710, EC 1.2.1.3). Catalysed by aldehyde dehydrogenase (NAD+): B9C48_09715, B9C48_13610, B9C48_18845.
* Pyruvate <=> Acetyl phosphate. Pyruvate + Orthophosphate + Oxygen <=> Acetyl phosphate + Hydrogen peroxide + CO2 (R00207, EC 1.2.3.3). Catalysed by pyruvate oxidase: B9C48_02295.
* Acetyl phosphate <=> Acetate. Acetyl phosphate + H2O <=> Acetate + Orthophosphate (R00317, EC 3.6.1.7). Catalysed by acylphosphatase: B9C48_03860.
* Pyruvate <=> Acetyl-CoA. Pyruvate + CoA + NAD+ <=> Acetyl-CoA + CO2 + NADH + H+ (R00209, EC 1.2.1.104). Catalysed by pyruvate dehydrogenase E1 component subunit alpha: B9C48_07380; pyruvate dehydrogenase E1 component subunit beta: B9C48_07385; dihydrolipoyl dehydrogenase: B9C48_04120, B9C48_07395, B9C48_11365; pyruvate dehydrogenase E2 component (dihydrolipoyllysine-residue acetyltransferase): B9C48_04115, B9C48_07390.
* Pyruvate <=> (S)-Lactate. (S)-Lactate + NAD+ <=> Pyruvate + NADH + H+ (R00703, EC 1.1.1.27). Catalysed by L-lactate dehydrogenase: B9C48_01670.
* Pyruvate <=> L-Cysteine. L-Cysteine + H2O <=> Hydrogen sulfide + Pyruvate + Ammonia (R00782, EC 4.4.1.1, 4.4.1.13). Catalysed by cysteine-S-conjugate beta-lyase: B9C48_06000; cysteine-S-conjugate beta-lyase: B9C48_14575; cystathionine gamma-lyase / homocysteine desulfhydrase: B9C48_12455.
* L-Cystine <=> Thiocysteine. L-Cystine + H2O <=> Pyruvate + Ammonia + Thiocysteine (R02408, EC 4.4.1.1, 4.4.1.13). Catalysed by cysteine-S-conjugate beta-lyase: B9C48_06000; cysteine-S-conjugate beta-lyase: B9C48_14575; cystathionine gamma-lyase / homocysteine desulfhydrase: B9C48_12455.
* L-Cysteate <=> 3-Sulfopyruvate. L-Cysteate + 2-Oxoglutarate <=> 3-Sulfopyruvate + L-Glutamate (R02433, EC 2.6.1.1). Catalysed by aspartate aminotransferase: B9C48_10435; aspartate aminotransferase: B9C48_04890.
* Pyruvate <=> D-Alanine. D-Alanine + 2-Oxoglutarate <=> Pyruvate + D-Glutamate (R01148, EC 2.6.1.21). Catalysed by D-alanine transaminase: B9C48_04935.
* D-Alanine <=> O-D-Alanyl-poly(ribitol phosphate). ATP + D-Alanine + Poly(ribitol phosphate) <=> AMP + Diphosphate + O-D-Alanyl-poly(ribitol phosphate) (R02718, EC 6.1.1.13). Catalysed by D-alanine--poly(phosphoribitol) ligase subunit 1: B9C48_18250; D-alanine--poly(phosphoribitol) ligase subunit 2: B9C48_18260.
* Pyruvate <=> D-Alanine. D-Amino acid + Pyruvate <=> 2-Oxo acid + D-Alanine (R01344, EC 2.6.1.21). Catalysed by D-alanine transaminase: B9C48_04935.
* L-Cysteine <=> D-Cysteine (R00903, EC 5.1.1.10). Catalysed by amino-acid racemase: B9C48_02745, B9C48_12230.
* 3-Sulfinylpyruvate <=> 3-Sulfino-L-alanine. 3-Sulfino-L-alanine + 2-Oxoglutarate <=> 3-Sulfinylpyruvate + L-Glutamate (R02619, EC 2.6.1.1). Catalysed by aspartate aminotransferase: B9C48_10435; aspartate aminotransferase: B9C48_04890.
* L-Cysteine + [Enzyme]-cysteine <=> [Enzyme]-S-sulfanylcysteine. [Enzyme]-cysteine + L-Cysteine <=> [Enzyme]-S-sulfanylcysteine + L-Alanine (R07460, EC 2.8.1.7). Catalysed by cysteine desulfurase: B9C48_12595, B9C48_12750, B9C48_13565.
* Taurine <=> Sulfoacetaldehyde. Taurine + Pyruvate <=> Sulfoacetaldehyde + L-Alanine (R05652, EC 2.6.1.77). Catalysed by taurine-pyruvate aminotransferase: B9C48_04745.
* Mercaptopyruvate <=> L-Cysteine. L-Cysteine + 2-Oxoglutarate <=> Mercaptopyruvate + Glutamate (R00896, EC 2.6.1.1). Catalysed by aspartate aminotransferase: B9C48_10435; aspartate aminotransferase: B9C48_04890.
* Phosphoenolpyruvate <=> Pyruvate. Nucleoside triphosphate + Pyruvate <=> NDP + Phosphoenolpyruvate (R02320, EC 2.7.1.40). Catalysed by pyruvate kinase: B9C48_13420.
* Oxaloacetate <=> L-Aspartate. L-Aspartate + H2O + Oxygen <=> Oxaloacetate + Ammonia + Hydrogen peroxide (R00357, EC 1.4.3.16). Catalysed by L-aspartate oxidase: B9C48_12745.
* 2-Oxoglutarate <=> Succinyl-CoA. 2-Oxoglutarate + CoA + NAD+ <=> Succinyl-CoA + CO2 + NADH + H+ (R08549, EC 1.2.1.105). Catalysed by 2-oxoglutarate dehydrogenase E1 component: B9C48_09750; dihydrolipoyl dehydrogenase: B9C48_04120, B9C48_07395, B9C48_11365; 2-oxoglutarate dehydrogenase E2 component (dihydrolipoamide succinyltransferase): B9C48_09745.
* D-Glutamate <=> D-Glutamine. D-Glutamine + H2O <=> D-Glutamate + Ammonia (R01579, EC 3.5.1.2). Catalysed by glutaminase: B9C48_01410, B9C48_07505; phosphoribosylformylglycinamidine synthase subunit PurQ / glutaminase: B9C48_03415.
* L-Glutamine <=> D-Glutamine (R00579, EC 5.1.1.10). Catalysed by amino-acid racemase: B9C48_02745, B9C48_12230.
* 2-Hydroxy-6-oxoocta-2,4,7-trienoate <=> 3-Vinylcatechol. 3-Vinylcatechol + Oxygen <=> 2-Hydroxy-6-oxoocta-2,4,7-trienoate (R05404, EC 1.13.11.2). Catalysed by catechol 2,3-dioxygenase: B9C48_04170.
* (S)-Methylmalonate semialdehyde <=> Propanoyl-CoA. (S)-Methylmalonate semialdehyde + CoA + NAD+ <=> Propanoyl-CoA + CO2 + NADH + H+ (R00935, EC 1.2.1.27). Catalysed by malonate-semialdehyde dehydrogenase (acetylating) / methylmalonate-semialdehyde dehydrogenase: B9C48_18790.
* (S)-Methylmalonate semialdehyde <=> Methylmalonate. (S)-Methylmalonate semialdehyde + NAD+ + H2O <=> Methylmalonate + NADH + H+ (R03869, EC 1.2.1.3). Catalysed by aldehyde dehydrogenase (NAD+): B9C48_09715, B9C48_13610, B9C48_18845.
* (S)-Methylmalonate semialdehyde <=> L-3-Aminoisobutanoate. L-3-Aminoisobutanoate + 2-Oxoglutarate <=> (S)-Methylmalonate semialdehyde + L-Glutamate (R04188, EC 2.6.1.22). Catalysed by 4-aminobutyrate aminotransferase / (S)-3-amino-2-methylpropionate transaminase / 5-aminovalerate transaminase: B9C48_02090.
* 2-Methylpropanoyl-CoA <=> [Dihydrolipoyllysine-residue (2-methylpropanoyl)transferase] S-(2-methylpropanoyl)dihydrolipoyllysine. 2-Methylpropanoyl-CoA + Enzyme N6-(dihydrolipoyl)lysine <=> CoA + [Dihydrolipoyllysine-residue (2-methylpropanoyl)transferase] S-(2-methylpropanoyl)dihydrolipoyllysine (R02662, EC 2.3.1.168). Catalysed by 2-oxoisovalerate dehydrogenase E2 component (dihydrolipoyl transacylase): B9C48_11350.
* D-Phenylalanine <=> Phenylpyruvate. D-Phenylalanine + 2-Oxoglutarate <=> Phenylpyruvate + D-Glutamate (R01582, EC 2.6.1.21). Catalysed by D-alanine transaminase: B9C48_04935.
* 4-Hydroxyphenylacetate <=> 3,4-Dihydroxyphenylacetate. 4-Hydroxyphenylacetate + Oxygen + NADH + H+ <=> 3,4-Dihydroxyphenylacetate + NAD+ + H2O (R02698, EC 1.14.14.9). Catalysed by 4-hydroxyphenylacetate 3-monooxygenase: B9C48_01310.
* 4-Hydroxy-3-methoxy-benzaldehyde <=> Vanillate. 4-Hydroxy-3-methoxy-benzaldehyde + NAD+ + H2O <=> Vanillate + NADH + H+ (R05699, EC 1.2.1.67). Catalysed by vanillin dehydrogenase: B9C48_03740.
* Itaconate <=> Itaconyl-CoA. ATP + Itaconate + CoA <=> ADP + Orthophosphate + Itaconyl-CoA (R02404, EC 6.2.1.5). Catalysed by succinyl-CoA synthetase alpha subunit: B9C48_08135; succinyl-CoA synthetase beta subunit: B9C48_08130.
* Glycerone phosphate <=> Methylglyoxal. Glycerone phosphate <=> Methylglyoxal + Orthophosphate (R01016, EC 4.2.3.3). Catalysed by methylglyoxal synthase: B9C48_10490.
* Glycerone phosphate <=> 2-Deoxy-5-keto-D-gluconic acid 6-phosphate. 2-Deoxy-5-keto-D-gluconic acid 6-phosphate <=> 3-Oxopropanoate + Glycerone phosphate (R05378, EC 4.1.2.29). Catalysed by 6-phospho-5-dehydro-2-deoxy-D-gluconate aldolase: B9C48_18745.
* 2-Deoxy-5-keto-D-gluconic acid 6-phosphate <=> 2-Deoxy-5-keto-D-gluconic acid. 2-Deoxy-5-keto-D-gluconic acid + ATP <=> 2-Deoxy-5-keto-D-gluconic acid 6-phosphate + ADP (R05661, EC 2.7.1.92). Catalysed by 5-dehydro-2-deoxygluconokinase: B9C48_18780.
* D-Ribulose 5-phosphate <=> D-Ribulose. ATP + D-Ribulose <=> ADP + D-Ribulose 5-phosphate (R01526, EC 2.7.1.16). Catalysed by L-ribulokinase: B9C48_13215.
* GTP <=> Guanosine 3'-diphosphate 5'-triphosphate. ATP + GTP <=> AMP + Guanosine 3'-diphosphate 5'-triphosphate (R00429, EC 2.7.6.5). Catalysed by GTP diphosphokinase / guanosine-3',5'-bis(diphosphate) 3'-diphosphatase: B9C48_12640; GTP pyrophosphokinase: B9C48_05830, B9C48_18230.
* Guanosine 3',5'-bis(diphosphate) <=> GDP. Guanosine 3',5'-bis(diphosphate) + H2O <=> GDP + Diphosphate (R00336, EC 3.1.7.2). Catalysed by GTP diphosphokinase / guanosine-3',5'-bis(diphosphate) 3'-diphosphatase: B9C48_12640.
* GDP <=> GTP. GTP + Pyruvate <=> GDP + Phosphoenolpyruvate (R00430, EC 2.7.1.40). Catalysed by pyruvate kinase: B9C48_13420.
* Guanine <=> GMP. GMP + Diphosphate <=> Guanine + 5-Phospho-alpha-D-ribose 1-diphosphate (R01229, EC 2.4.2.22, 2.4.2.8). Catalysed by hypoxanthine phosphoribosyltransferase: B9C48_00415; xanthine phosphoribosyltransferase: B9C48_10305.
* Xanthine <=> Xanthosine 5'-phosphate. Xanthosine 5'-phosphate + Diphosphate <=> Xanthine + 5-Phospho-alpha-D-ribose 1-diphosphate (R02142, EC 2.4.2.22, 2.4.2.8). Catalysed by hypoxanthine phosphoribosyltransferase: B9C48_00415; xanthine phosphoribosyltransferase: B9C48_10305.
* Xanthosine 5'-phosphate <=> Xanthosine. Xanthosine 5'-phosphate + H2O <=> Xanthosine + Orthophosphate (R02719, EC 3.1.3.5). Catalysed by 5'-nucleotidase: B9C48_04710; 2',3'-cyclic-nucleotide 2'-phosphodiesterase / 3'-nucleotidase / 5'-nucleotidase: B9C48_03950.
* Xanthosine <=> Xanthine. Xanthosine + Orthophosphate <=> Xanthine + alpha-D-Ribose 1-phosphate (R02297, EC 2.4.2.1). Catalysed by purine-nucleoside phosphorylase: B9C48_10980; purine-nucleoside phosphorylase: B9C48_09900.
* dGTP <=> dGMP. dGTP + H2O <=> dGMP + Diphosphate (R01855, EC 3.6.1.-). Catalysed by XTP/dITP diphosphohydrolase: B9C48_13000.
* Deoxyguanosine <=> dGMP. ATP + Deoxyguanosine <=> ADP + dGMP (R01967, EC 2.7.1.113). Catalysed by deoxyguanosine kinase: B9C48_00110.
* Deoxyguanosine <=> dGMP. dGMP + H2O <=> Deoxyguanosine + Orthophosphate (R01968, EC 3.1.3.5). Catalysed by 5'-nucleotidase: B9C48_04710; 2',3'-cyclic-nucleotide 2'-phosphodiesterase / 3'-nucleotidase / 5'-nucleotidase: B9C48_03950.
* Deoxyguanosine <=> Guanine. Deoxyguanosine + Orthophosphate <=> Guanine + 2-Deoxy-D-ribose 1-phosphate (R01969, EC 2.4.2.1). Catalysed by purine-nucleoside phosphorylase: B9C48_10980; purine-nucleoside phosphorylase: B9C48_09900.
* Dihydrofolate <=> Folate. Dihydrofolate + NAD+ <=> Folate + NADH + H+ (R02235, EC 1.5.1.3). Catalysed by dihydrofolate reductase: B9C48_10155.
* Folate <=> Tetrahydrofolate. Tetrahydrofolate + 2 NAD+ <=> Folate + 2 NADH + 2 H+ (R00937, EC 1.5.1.3). Catalysed by dihydrofolate reductase: B9C48_10155.
* Tetrahydrofolate <=> 10-Formyltetrahydrofolate. 10-Formyltetrahydrofolate + H2O <=> Formate + Tetrahydrofolate (R00944, EC 3.5.1.10). Catalysed by formyltetrahydrofolate deformylase: B9C48_06620.
* Folinic acid <=> 5,10-Methenyltetrahydrofolate. ATP + Folinic acid + H+ <=> ADP + Orthophosphate + 5,10-Methenyltetrahydrofolate (R02301, EC 6.3.3.2). Catalysed by 5-formyltetrahydrofolate cyclo-ligase: B9C48_11800.
* Tetrahydrofolate <=> 10-Formyltetrahydrofolate. L-Methionyl-tRNA + 10-Formyltetrahydrofolate <=> Tetrahydrofolate + N-Formylmethionyl-tRNA (R03940, EC 2.1.2.9). Catalysed by methionyl-tRNA formyltransferase: B9C48_07950.
* Tetrahydrofolate <=> 5,10-Methenyltetrahydrofolate. 5'-Phosphoribosylglycinamide + 5,10-Methenyltetrahydrofolate + H2O <=> 5'-Phosphoribosyl-N-formylglycinamide + Tetrahydrofolate (R04326, EC 2.1.2.2). Catalysed by phosphoribosylglycinamide formyltransferase 1: B9C48_03435.
* Folate <=> Tetrahydrofolate. Tetrahydrofolate + 2 NADP+ <=> Folate + 2 NADPH + 2 H+ (R00940, EC 1.5.1.3). Catalysed by dihydrofolate reductase: B9C48_10155.
* Dihydrofolate <=> Folate. Dihydrofolate + NADP+ <=> Folate + NADPH + H+ (R02236, EC 1.5.1.3). Catalysed by dihydrofolate reductase: B9C48_10155.
* P1,P4-Bis(5'-adenosyl)tetraphosphate <=> ADP. P1,P4-Bis(5'-adenosyl)tetraphosphate + H2O <=> 2 ADP (R00125, EC 3.6.1.41). Catalysed by bis(5'-nucleosyl)-tetraphosphatase (symmetrical): B9C48_12160.
* Adenosine <=> Adenine. Adenosine + Orthophosphate <=> Adenine + alpha-D-Ribose 1-phosphate (R01561, EC 2.4.2.1). Catalysed by purine-nucleoside phosphorylase: B9C48_10980; purine-nucleoside phosphorylase: B9C48_09900; purine-nucleoside/S-methyl-5'-thioadenosine phosphorylase / adenosine deaminase: B9C48_07760.
* AMP <=> Adenine. AMP + Diphosphate <=> Adenine + 5-Phospho-alpha-D-ribose 1-diphosphate (R00190, EC 2.4.2.7). Catalysed by adenine phosphoribosyltransferase: B9C48_12645.
* dATP <=> dADP. dATP + Pyruvate <=> dADP + Phosphoenolpyruvate (R01138, EC 2.7.1.40). Catalysed by pyruvate kinase: B9C48_13420.
* dADP <=> dAMP. ATP + dAMP <=> ADP + dADP (R01547, EC 2.7.4.3). Catalysed by adenylate kinase: B9C48_00835.
* dAMP <=> Deoxyadenosine. dAMP + H2O <=> Deoxyadenosine + Orthophosphate (R02088, EC 3.1.3.5). Catalysed by 5'-nucleotidase: B9C48_04710; 2',3'-cyclic-nucleotide 2'-phosphodiesterase / 3'-nucleotidase / 5'-nucleotidase: B9C48_03950.
* Deoxyadenosine <=> Adenine. Deoxyadenosine + Orthophosphate <=> Adenine + 2-Deoxy-D-ribose 1-phosphate (R02557, EC 2.4.2.1). Catalysed by purine-nucleoside phosphorylase: B9C48_10980; purine-nucleoside phosphorylase: B9C48_09900.
* dAMP <=> Deoxyadenosine. ATP + Deoxyadenosine <=> ADP + dAMP (R02089, EC 2.7.1.76). Catalysed by deoxyadenosine/deoxycytidine kinase: B9C48_00105.
* Methanesulfonic acid <=> Sulfite. Methanesulfonic acid + Reduced FMN + Oxygen <=> FMN + Sulfite + H2O + Formaldehyde (R10206, EC 1.14.14.34, 1.14.14.5). Catalysed by alkanesulfonate monooxygenase: B9C48_04555.
* L-Methionine <=> L-Methionine S-oxide. L-Methionine + Thioredoxin disulfide + H2O <=> L-Methionine S-oxide + Thioredoxin (R02025, EC 1.8.4.14). Catalysed by L-methionine (R)-S-oxide reductase: B9C48_13590.
* Cob(I)yrinate a,c diamide <=> Adenosyl cobyrinate a,c diamide. Cob(I)yrinate a,c diamide + ATP <=> Adenosyl cobyrinate a,c diamide + Triphosphate (R05220, EC 2.5.1.17). Catalysed by cob(I)alamin adenosyltransferase: B9C48_15475.
* 1-(5'-Phosphoribosyl)-5-amino-4-imidazolecarboxamide <=> 5-Amino-4-imidazolecarboxyamide. 1-(5'-Phosphoribosyl)-5-amino-4-imidazolecarboxamide + Diphosphate <=> 5-Amino-4-imidazolecarboxyamide + 5-Phospho-alpha-D-ribose 1-diphosphate (R04378, EC 2.4.2.7). Catalysed by adenine phosphoribosyltransferase: B9C48_12645.
* Hypoxanthine <=> Adenine. Adenine + H2O <=> Hypoxanthine + Ammonia (R01244, EC 3.5.4.2). Catalysed by adenine deaminase: B9C48_03455, B9C48_07290.
* Hypoxanthine <=> Deoxyinosine. Deoxyinosine + Orthophosphate <=> Hypoxanthine + 2-Deoxy-D-ribose 1-phosphate (R02748, EC 2.4.2.1). Catalysed by purine-nucleoside phosphorylase: B9C48_10980; purine-nucleoside phosphorylase: B9C48_09900.
* IMP <=> Hypoxanthine. IMP + Diphosphate <=> Hypoxanthine + 5-Phospho-alpha-D-ribose 1-diphosphate (R01132, EC 2.4.2.8). Catalysed by hypoxanthine phosphoribosyltransferase: B9C48_00415.
* IMP <=> GMP. IMP + Ammonia + NADP+ <=> GMP + NADPH + H+ (R01134, EC 1.7.1.7). Catalysed by GMP reductase: B9C48_14905.
* Dimethylallyl diphosphate <=> tRNA containing 6-isopentenyladenosine. Dimethylallyl diphosphate + tRNA adenine <=> Diphosphate + tRNA containing 6-isopentenyladenosine (R01122, EC 2.5.1.75). Catalysed by tRNA dimethylallyltransferase: B9C48_08760.
* 3-Methyl-2-oxobutanoic acid <=> L-Valine. L-Valine + H2O + NAD+ <=> 3-Methyl-2-oxobutanoic acid + Ammonia + NADH + H+ (R01434, EC 1.4.1.9). Catalysed by leucine dehydrogenase: B9C48_11375.
* 3-Methyl-2-oxobutanoic acid <=> [Dihydrolipoyllysine-residue (2-methylpropanoyl)transferase] S-(2-methylpropanoyl)dihydrolipoyllysine. 3-Methyl-2-oxobutanoic acid + Enzyme N6-(lipoyl)lysine <=> [Dihydrolipoyllysine-residue (2-methylpropanoyl)transferase] S-(2-methylpropanoyl)dihydrolipoyllysine + CO2 (R01701, EC 1.2.4.4). Catalysed by 2-oxoisovalerate dehydrogenase E1 component subunit alpha: B9C48_11360; 2-oxoisovalerate dehydrogenase E1 component subunit beta: B9C48_11355.
* 2-Oxobutanoate <=> 2-(alpha-Hydroxypropyl)thiamine diphosphate. 2-Oxobutanoate + Thiamin diphosphate <=> 2-(alpha-Hydroxypropyl)thiamine diphosphate + CO2 (R10996, EC 1.2.4.4). Catalysed by 2-oxoisovalerate dehydrogenase E1 component subunit alpha: B9C48_11360; 2-oxoisovalerate dehydrogenase E1 component subunit beta: B9C48_11355.
* 2-(alpha-Hydroxypropyl)thiamine diphosphate <=> Enzyme N6-(S-propyldihydrolipoyl)lysine. 2-(alpha-Hydroxypropyl)thiamine diphosphate + Enzyme N6-(lipoyl)lysine <=> Enzyme N6-(S-propyldihydrolipoyl)lysine + Thiamin diphosphate (R10997, EC 1.2.4.4). Catalysed by 2-oxoisovalerate dehydrogenase E1 component subunit alpha: B9C48_11360; 2-oxoisovalerate dehydrogenase E1 component subunit beta: B9C48_11355.
* (S)-3-Methyl-2-oxopentanoic acid <=> L-Isoleucine. L-Isoleucine + NAD+ + H2O <=> (S)-3-Methyl-2-oxopentanoic acid + Ammonia + NADH + H+ (R02196, EC 1.4.1.9). Catalysed by leucine dehydrogenase: B9C48_11375.
* (S)-3-Methyl-2-oxopentanoic acid <=> [Dihydrolipoyllysine-residue (2-methylpropanoyl)transferase] S-(2-methylbutanoyl)dihydrolipoyllysine. (S)-3-Methyl-2-oxopentanoic acid + Enzyme N6-(lipoyl)lysine <=> [Dihydrolipoyllysine-residue (2-methylpropanoyl)transferase] S-(2-methylbutanoyl)dihydrolipoyllysine + CO2 (R04225, EC 1.2.4.4). Catalysed by 2-oxoisovalerate dehydrogenase E1 component subunit alpha: B9C48_11360; 2-oxoisovalerate dehydrogenase E1 component subunit beta: B9C48_11355.
* (S)-2-Methylbutanoyl-CoA <=> [Dihydrolipoyllysine-residue (2-methylpropanoyl)transferase] S-(2-methylbutanoyl)dihydrolipoyllysine. (S)-2-Methylbutanoyl-CoA + Enzyme N6-(dihydrolipoyl)lysine <=> CoA + [Dihydrolipoyllysine-residue (2-methylpropanoyl)transferase] S-(2-methylbutanoyl)dihydrolipoyllysine (R03174, EC 2.3.1.168). Catalysed by 2-oxoisovalerate dehydrogenase E2 component (dihydrolipoyl transacylase): B9C48_11350.
* alpha-D-Glucose <=> D-Fructose (R00878, EC 5.3.1.5). Catalysed by xylose isomerase: B9C48_08890.
* D-Fructose <=> D-Fructose 6-phosphate. ATP + D-Fructose <=> ADP + D-Fructose 6-phosphate (R00760, EC 2.7.1.4). Catalysed by fructokinase: B9C48_03255.
